One subsystem of EMBL GEMs Corynebacterium accolens ATCC 49725, a genome-scale metabolic model of Corynebacterium accolens ATCC 49725: 7 reactions and 5 genes.
The model file names no subsystems; reactions are grouped by the subsystem or pathway that their identifiers have in BiGG, VMH, KEGG or MetaCyc, so a group may be only a fragment of its pathway.

- Formaldehyde + H2O + NAD+ => Formate + 2 H+ + NADH in the cytosol. Aldehyde dehydrogenase  formaldehyde  NAD (EC 1.2.1.46), encoded by CACC_RS05325 [WP_005280241_1] or CACC_RS01250 [WP_023028189_1].
- ATP + CoA + Formate => AMP + Formyl-CoA + Diphosphate in the cytosol. FORMCOAL, no gene assigned.
- Formyl-CoA + H2O => CoA + Formate + H+ in the cytosol. Formyl coa hydrolase (EC 3.1.2.10), encoded by CACC_RS06875 [WP_005278989_1].
- Mycothiol (reduced) + Bimane => 2 H+ + Bimane conjugated mycothiol (mtb) in the cytosol. BMNMSHS, no gene assigned.
- ATP + L-Cysteine + 1D-myo-inositol 2-deoxy-D-glucopyranoside => AMP + 2 H+ + Diphosphate + Cys-1D-myo-inositol 2-deoxy-D-glucopyranoside in the cytosol. Cys-1D-myo-inositol 2-deoxy-D-glucopyranoside synthase, encoded by mshC [WP_005279184_1].
- NADP+ + 2 Mycothiol (reduced) <=> H+ + NADPH + Mycothiol (oxidized - dimer) in the cytosol. MYCTR, encoded by mtr [WP_005278725_1].
- Oxidized glutathione + 2 Mycothiol (reduced) <=> 2 Reduced glutathione + Mycothiol (oxidized - dimer) in the cytosol. MYCTR2, encoded by mtr [WP_005278725_1].

Genes: CACC_RS05325, CACC_RS01250, mshC, CACC_RS06875, mtr

Subsystem: Redox Metabolism